Limosilactobacillus_mucosae_MAG_02_testmultiplegenomes (TheMEMOLab/SalmonMicrobialGenomeAtlas_SMGA): Pentose phosphate pathway
Organism: Limosilactobacillus mucosae
12 reactions and 15 genes.
The model file names no subsystems; reactions are grouped by the subsystem or pathway that their identifiers have in BiGG, VMH, KEGG or MetaCyc, so a group may be only a fragment of its pathway.

reaction | equation | compartment | EC | gene rule | PMID
R_rxn00772: ATP D ribose 5 phosphotransferase | ATP + D-Ribose => H+ + ADP + Alpha-D-Ribose 5-phosphate | cytosol | 2.7.1.15 | Limosilactobacillus_mucosae_MAG_02__testmultiplegenomes.RAST.CDS.189 or Limosilactobacillus_mucosae_MAG_02__testmultiplegenomes.RAST.CDS.315 or Limosilactobacillus_mucosae_MAG_02__testmultiplegenomes.RAST.CDS.628 or Limosilactobacillus_mucosae_MAG_02__testmultiplegenomes.RAST.CDS.815 | -
R_rxn00770: ATP D ribose 5 phosphate diphosphotransferase | ATP + Alpha-D-Ribose 5-phosphate <=> H+ + AMP + 5-Phospho-alpha-D-ribose 1-diphosphate | cytosol | 2.7.6.1 | Limosilactobacillus_mucosae_MAG_02__testmultiplegenomes.RAST.CDS.1385 or Limosilactobacillus_mucosae_MAG_02__testmultiplegenomes.RAST.CDS.1644 | -
R_rxn00777: D ribose 5 phosphate aldose ketose isomerase | Alpha-D-Ribose 5-phosphate <=> D-Ribulose 5-phosphate | cytosol | 5.3.1.6 | Limosilactobacillus_mucosae_MAG_02__testmultiplegenomes.RAST.CDS.391 | -
R_rxn01116: D Ribulose 5 phosphate 3 epimerase | D-Ribulose 5-phosphate <=> D-Xylulose 5-phosphate | cytosol | 5.1.3.1 | Limosilactobacillus_mucosae_MAG_02__testmultiplegenomes.RAST.CDS.1209 | -
R_rxn01200: Sedoheptulose 7 phosphate D glyceraldehyde 3 phosphate glycolaldehyde transferase | Glyceraldehyde 3-phosphate + Sedoheptulose 7-phosphate <=> Alpha-D-Ribose 5-phosphate + D-Xylulose 5-phosphate | cytosol | 2.2.1.1 | Limosilactobacillus_mucosae_MAG_02__testmultiplegenomes.RAST.CDS.772 | -
R_rxn00778: D Ribose 1 5 phosphomutase | Alpha-D-Ribose 1-phosphate <=> Alpha-D-Ribose 5-phosphate | cytosol | 5.4.2.2, 5.4.2.7 | Limosilactobacillus_mucosae_MAG_02__testmultiplegenomes.RAST.CDS.974 or Limosilactobacillus_mucosae_MAG_02__testmultiplegenomes.RAST.CDS.1498 | -
R_rxn01275: ATP D Gluconate 6 phosphotransferase | ATP + D-Gluconate => H+ + ADP + 6-Phospho-D-gluconate | cytosol | 2.7.1.12 | Limosilactobacillus_mucosae_MAG_02__testmultiplegenomes.RAST.CDS.939 | -
R_rxn01476: 6 Phospho D glucono 1 5 lactone lactonohydrolase | H2O + 6-phospho-D-glucono-1,5-lactone => H+ + 6-Phospho-D-gluconate | cytosol | 3.1.1.31 | Limosilactobacillus_mucosae_MAG_02__testmultiplegenomes.RAST.CDS.1443 | -
R_rxn01986: 2 deoxy D ribose 1 phosphate 1 5 phosphomutase | 2-Deoxy-D-ribose 1-phosphate <=> 2-Deoxy-D-ribose 5-phosphate | cytosol | 5.4.2.7 | Limosilactobacillus_mucosae_MAG_02__testmultiplegenomes.RAST.CDS.1498 or Limosilactobacillus_mucosae_MAG_02__testmultiplegenomes.RAST.CDS.974 | -
R_rxn00784: 2 deoxy D ribose 5 phosphate acetaldehyde lyase D glyceraldehyde 3 phosphate forming | 2-Deoxy-D-ribose 5-phosphate <=> Acetaldehyde + Glyceraldehyde 3-phosphate | cytosol | 4.1.2.4 | Limosilactobacillus_mucosae_MAG_02__testmultiplegenomes.RAST.CDS.1497 | -
R_rxn01333: sedoheptulose 7 phosphate D glyceraldehyde 3 phosphate glyceronetransferase | Glyceraldehyde 3-phosphate + Sedoheptulose 7-phosphate <=> D-Fructose 6-phosphate + D-Erythrose 4-phosphate | cytosol | 2.2.1.2 | Limosilactobacillus_mucosae_MAG_02__testmultiplegenomes.RAST.CDS.773 | -
R_rxn01987: R02750 | H+ + ADP + 2-Deoxy-D-ribose 5-phosphate <=> ATP + Deoxyribose | cytosol | 2.7.1.15 | Limosilactobacillus_mucosae_MAG_02__testmultiplegenomes.RAST.CDS.628 or Limosilactobacillus_mucosae_MAG_02__testmultiplegenomes.RAST.CDS.315 or Limosilactobacillus_mucosae_MAG_02__testmultiplegenomes.RAST.CDS.815 or Limosilactobacillus_mucosae_MAG_02__testmultiplegenomes.RAST.CDS.189 | -

Genes: Limosilactobacillus_mucosae_MAG_02__testmultiplegenomes.RAST.CDS.1385, Limosilactobacillus_mucosae_MAG_02__testmultiplegenomes.RAST.CDS.1644, Limosilactobacillus_mucosae_MAG_02__testmultiplegenomes.RAST.CDS.189, Limosilactobacillus_mucosae_MAG_02__testmultiplegenomes.RAST.CDS.315, Limosilactobacillus_mucosae_MAG_02__testmultiplegenomes.RAST.CDS.628, Limosilactobacillus_mucosae_MAG_02__testmultiplegenomes.RAST.CDS.815, Limosilactobacillus_mucosae_MAG_02__testmultiplegenomes.RAST.CDS.391, Limosilactobacillus_mucosae_MAG_02__testmultiplegenomes.RAST.CDS.974, Limosilactobacillus_mucosae_MAG_02__testmultiplegenomes.RAST.CDS.1498, Limosilactobacillus_mucosae_MAG_02__testmultiplegenomes.RAST.CDS.1497, Limosilactobacillus_mucosae_MAG_02__testmultiplegenomes.RAST.CDS.1209, Limosilactobacillus_mucosae_MAG_02__testmultiplegenomes.RAST.CDS.772, Limosilactobacillus_mucosae_MAG_02__testmultiplegenomes.RAST.CDS.939, Limosilactobacillus_mucosae_MAG_02__testmultiplegenomes.RAST.CDS.773, Limosilactobacillus_mucosae_MAG_02__testmultiplegenomes.RAST.CDS.1443